One subsystem of Clostridium sp. L2-50 (cgj-tang/MAMBO_MCMC_run), a genome-scale metabolic model of Clostridium sp.: 4 reactions and 1 gene.
The model file names no subsystems; reactions are grouped by the subsystem or pathway that their identifiers have in BiGG, VMH, KEGG or MetaCyc, so a group may be only a fragment of its pathway.

- LL-2,6-Diaminoheptanedioate + 2-Oxoglutarate ⇌ L-glutamate(1-) + H2O + H+ + 2,3,4,5-Tetrahydrodipicolinate in the cytosol. L,L-diaminopimelate aminotransferase (EC 2.6.1.83), encoded by 411489.7.peg.1063 [g2].
- L-allysine → H2O + H+ + 1-piperideine-6-carboxylate in the cytosol. 2-Aminoadipate 6-semialdehyde (EC 1.4.1.18), no gene assigned.
- 6-amino-2-oxohexanoic acid ⇌ 1-piperideine-2-carboxylate + H2O in the cytosol. 6-Amino-2-oxohexanoate cyclation, no gene assigned.
- L-2-Amino-6-oxopimelate → H2O + H+ + 2,3,4,5-Tetrahydrodipicolinate in the cytosol. L-2-Amino-6-oxopimelate conversion to 2,3,4,5-Tetrahydrodipicolinate (spontaneous), no gene assigned.

Subsystem: Lysine metabolism